One subsystem of SRR9220156.asm1 (Gibbons-Lab/2021_microbiome_course_data), a genome-scale metabolic model of an organism or community that the file does not name: 58 reactions and 53 genes.
The model file names no subsystems; reactions are grouped by the subsystem or pathway that their identifiers have in BiGG, VMH, KEGG or MetaCyc, so a group may be only a fragment of its pathway.

reaction | equation | compartment | EC | gene rule | PMID
Acetylornithine deacetylase | N2-Acetyl-L-ornithine + H2O => Acetate + Ornithine | cytosol | 3.5.1.14, 3.5.1.16 | k141_246_81 or k141_9_62 | -
Ornithine carbamoyltransferase | Carbamoyl phosphate + Ornithine <=> L-Citrulline + H+ + Phosphate | cytosol | 2.1.3.3 | k141_96_15 | -
Argininosuccinate synthase | L-Aspartate + ATP + L-Citrulline => AMP + N(omega)-(L-Arginino)succinate + H+ + Diphosphate | cytosol | 6.3.4.5 | k141_63_50 or k141_9_65 | -
Argininosuccinate lyase | N(omega)-(L-Arginino)succinate <=> L-Arginine + Fumarate | cytosol | 4.3.2.1 | k141_63_50 or k141_9_65 | -
Arginine decarboxylase | L-Arginine + H+ => Agmatine + CO2 | cytosol | 4.1.1.19 | k141_20_14 or k141_48_83 | -
Agmatinase | Agmatine + H2O => Putrescine + Urea | cytosol | 3.5.3.11 | k141_20_12 | -
Putrescine Transaminase | 2-Oxoglutarate + Putrescine => 4-Aminobutanal + L-Glutamate | cytosol | 2.6.1.29, 2.6.1.82 | k141_251_5 or k141_53_6 | -
Aminobutyraldehyde dehydrogenase | 4-Aminobutanal + H2O + NAD+ => 4-Aminobutanoate + 2 H+ + NADH | cytosol | 1.2.1.-, 1.2.1.19, 1.2.1.3 | k141_120_33 or k141_216_13 or k141_246_51 | -
4-aminobutyrate transaminase | 4-Aminobutanoate + 2-Oxoglutarate => L-Glutamate + Succinic semialdehyde | cytosol | 2.6.1.19 | k141_246_53 or k141_251_5 or k141_72_56 | -
N-acetylglutamate synthase | Acetyl-CoA + L-Glutamate => N-Acetyl-L-glutamate + CoA + H+ | cytosol | 2.3.1.1 | k141_283_56 or k141_91_4 | -
Acetylglutamate kinase | N-Acetyl-L-glutamate + ATP => N-Acetyl-L-glutamyl 5-phosphate + ADP | cytosol | 2.7.2.8 | k141_9_64 | -
N-acetyl-g-glutamyl-phosphate reductase | N-Acetyl-L-glutamate 5-semialdehyde + NADP+ + Phosphate <=> N-Acetyl-L-glutamyl 5-phosphate + H+ + NADPH | cytosol | 1.2.1.38 | k141_9_63 | -
Acetylornithine transaminase | N2-Acetyl-L-ornithine + 2-Oxoglutarate <=> N-Acetyl-L-glutamate 5-semialdehyde + L-Glutamate | cytosol | 2.6.1.11 | k141_211_22 or k141_246_53 or k141_251_5 or k141_53_6 or k141_72_56 | -
N-acetylornithine deacetylase | N-Acetyl-L-glutamate 5-semialdehyde + H2O => Acetate + L-Glutamate 5-semialdehyde | cytosol | - | k141_9_62 | -
L-glutamate 5-semialdehyde dehydratase (spontaneous) | L-Glutamate 5-semialdehyde => 1-Pyrroline-5-carboxylate + H2O + H+ | cytosol | - | none (spontaneous) | -
1-pyrroline-5-carboxylate dehydrogenase | 1-Pyrroline-5-carboxylate + 2 H2O + NAD+ => L-Glutamate + H+ + NADH | cytosol | 1.2.1.88, 1.5.1.12 | k141_207_121 | -
Glutamate 5-kinase | ATP + L-Glutamate => ADP + L-Glutamate 5-phosphate | cytosol | 2.7.2.11 | k141_272_18 or k141_272_19 | -
Glutamate-5-semialdehyde dehydrogenase | L-Glutamate 5-phosphate + H+ + NADPH => L-Glutamate 5-semialdehyde + NADP+ + Phosphate | cytosol | 1.2.1.41 | k141_272_18 | -
Ornithine transaminase | 2-Oxoglutarate + Ornithine <=> L-Glutamate 5-semialdehyde + L-Glutamate | cytosol | 2.6.1.13 | k141_211_22 or k141_53_6 or k141_72_56 | -
2-keto-4-methylthiobutyrate transamination | 2-keto-4-methylthiobutyrate + L-Glutamate => 2-Oxoglutarate + L-Methionine | cytosol | 2.6.1.5, 2.6.1.57 | k141_68_19 | -
L erythro 4 Hydroxyglutamate2 oxoglutarate aminotransferase | 2-Oxoglutarate + L erythro 4 Hydroxyglutamate => 4 Hydroxy 2 oxoglutarate + L-Glutamate | cytosol | 2.6.1.23 | k141_110_103 or k141_120_28 or k141_149_20 or k141_195_27 or k141_213_75 or k141_68_19 | -
Succinylornithine transaminase | 2-Oxoglutarate + N2-Succinyl-L-ornithine => L-Glutamate + N2-Succinyl-L-glutamate 5-semialdehyde | cytosol | 2.6.1.81 | k141_211_22 or k141_72_56 | -
Succinylglutamic semialdehyde dehydrogenase | H2O + NAD+ + N2-Succinyl-L-glutamate 5-semialdehyde => 2 H+ + NADH + N2-Succinyl-L-glutamate | cytosol | 1.2.1.71 | k141_72_54 | -
Succinylglutamate desuccinylase | H2O + N2-Succinyl-L-glutamate => L-Glutamate + Succinate | cytosol | 3.5.1.96 | k141_72_52 | -
Glutamate 5 semialdehyde dehydrogenase | L-Glutamate 5-phosphate + H+ + NADH => L-Glutamate 5-semialdehyde + NAD+ + Phosphate | cytosol | 1.2.1.41 | k141_272_18 | -
Pyrroline-5-carboxylate reductase | 1-Pyrroline-5-carboxylate + 2 H+ + NADPH => NADP+ + L-Proline | cytosol | 1.5.1.2 | k141_224_38 | -
Proline dehydrogenase | FAD + L-Proline => 1-Pyrroline-5-carboxylate + FADH2 + H+ | cytosol | 1.5.-.-, 1.5.99.8 | k141_207_121 | -
Pyrroline-5-carboxylate reductase(nadh) | 1-Pyrroline-5-carboxylate + 2 H+ + NADH => NAD+ + L-Proline | cytosol | 1.5.1.2, 1.5.99.8 | k141_224_38 | -
Proline dehydrogenase (q8) | L-Proline + Ubiquinone-8 => 1-Pyrroline-5-carboxylate + H+ + Ubiquinol-8 | cytosol | - | k141_207_121 | -
PROR | L-Proline <=> D-Proline + H+ | cytosol | - | - | -
Succinate-semialdehyde dehydrogenase (NAD) | H2O + NAD+ + Succinic semialdehyde => 2 H+ + NADH + Succinate | cytosol | 1.2.1.16, 1.2.1.24 | k141_251_4 or k141_255_16 or k141_78_47 or k141_93_27 | -
Succinate-semialdehyde dehydrogenase (NADP) | H2O + NADP+ + Succinic semialdehyde => 2 H+ + NADPH + Succinate | cytosol | 1.2.1.16, 1.2.1.79 | k141_251_4 or k141_255_16 or k141_78_47 or k141_88_12 | -
Spermidine synthase | S-Adenosylmethioninamine + Putrescine => 5-Methylthioadenosine + H+ + Spermidine | cytosol | 2.5.1.16 | k141_278_16 | -
Methylthioadenosine nucleosidase | 5-Methylthioadenosine + H2O => 5-Methylthio-D-ribose + Adenine | cytosol | 3.2.2.16, 3.2.2.9 | k141_30_26 | -
5-methylthioribose kinase | 5-Methylthio-D-ribose + ATP => 5-Methylthio-5-deoxy-D-ribose 1-phosphate + ADP + H+ | cytosol | 2.7.1.100 | - | -
5-methylthioribose-1-phosphate isomerase | 5-Methylthio-5-deoxy-D-ribose 1-phosphate <=> 5-Methylthio-5-deoxy-D-ribulose 1-phosphate | cytosol | 5.3.1.23 | - | -
5-Methylthio-5-deoxy-D-ribulose 1-phosphate dehydratase | 5-Methylthio-5-deoxy-D-ribulose 1-phosphate => 2,3-diketo-5-methylthio-1-phosphopentane + H2O | cytosol | 4.2.1.109 | - | -
Glutathionylspermidine synthetase | ATP + Reduced glutathione + Spermidine => ADP + Glutathionylspermidine + H+ + Phosphate | cytosol | 6.3.1.8, 6.3.1.9 | k141_128_3 | -
Glutathionylspermidine amidase | Glutathionylspermidine + H2O => Reduced glutathione + Spermidine | cytosol | 3.5.1.-, 3.5.1.78 | k141_128_3 | -
Arginine racemase | L-Arginine <=> D-Arginine | cytosol | - | k141_68_20 | -
Arginine succinyltransferase | L-Arginine + Succinyl-CoA => CoA + H+ + N2-Succinyl-L-arginine | cytosol | 2.3.1.109 | k141_72_55 | -
Succinylarginine dihydrolase | 2 H2O + 2 H+ + N2-Succinyl-L-arginine => CO2 + 2 Ammonium + N2-Succinyl-L-ornithine | cytosol | 3.5.3.23 | k141_72_53 | -
Ornithine carbamoyltransferase  catabolic | L-Citrulline + H+ + Phosphate => Carbamoyl phosphate + Ornithine | cytosol | - | k141_96_15 | -
Ornithine Decarboxylase | H+ + Ornithine => CO2 + Putrescine | cytosol | 4.1.1.17 | k141_20_41 or k141_241_44 | -
Adenosylmethionine decarboxylase | S-Adenosyl-L-methionine + H+ => S-Adenosylmethioninamine + CO2 | cytosol | 4.1.1.50 | k141_278_17 | -
Aminopeptidase (pro-gly) | H2O + L-Prolinylglycine => Glycine + L-Proline | cytosol | - | k141_149_24 or k141_272_24 or k141_286_2 or k141_96_9 | -
Arginine decarboxylase | L-Arginine + H+ => Agmatine + CO2 | periplasm | 4.1.1.19 | k141_20_14 | -
Carbamoyl-phosphate synthase (glutamine-hydrolysing) | 2 ATP + L-Glutamine + H2O + Bicarbonate => 2 ADP + Carbamoyl phosphate + L-Glutamate + 2 H+ + Phosphate | cytosol | 6.3.5.5 | k141_208_6 or k141_285_78 or k141_285_79 or (k141_285_78 and k141_285_79) | -
Oxoarginine decarboxylase | 2-Oxoarginine + H+ => CO2 + 4-Guanidinobutanal | cytosol | 4.1.1.75 | - | -
4 Guanidinobutanoate | 4-Guanidinobutanal + H2O + NAD+ => 4 Guanidinobutanoate + 2 H+ + NADH | cytosol | 1.2.1.54 | k141_246_51 | -
4-Guanidinobutanoate amidinohydrolase | 4 Guanidinobutanoate + H2O => 4-Aminobutanoate + Urea | cytosol | 3.5.3.7 | k141_20_12 | -
L hydroxyproline reductase  NAD | L 1 Pyrroline 3 hydroxy 5 carboxylate + 2 H+ + NADH => Trans 4 Hydroxy L proline + NAD+ | cytosol | 1.5.1.12, 1.5.1.2 | k141_224_38 | -
L hydroxyproline reductase  NADP | L 1 Pyrroline 3 hydroxy 5 carboxylate + 2 H+ + NADPH <=> Trans 4 Hydroxy L proline + NADP+ | cytosol | 1.5.1.12, 1.5.1.2 | k141_224_38 | -
Trans-4-Hydroxy-L-proline:NAD+ 5-oxidoreductase Arginine and proline metabolism EC:1.5.1.2 | Trans 4 Hydroxy L proline + NAD+ <=> L 1 Pyrroline 3 hydroxy 5 carboxylate + 2 H+ + NADH | cytosol | 1.5.1.12, 1.5.1.2 | k141_207_121 | -
L-1-pyrroline-3-hydroxy-5-carboxylate dehydrogenase | L 1 Pyrroline 3 hydroxy 5 carboxylate + 2 H2O + NAD+ => L erythro 4 Hydroxyglutamate + H+ + NADH | cytosol | 1.2.1.88, 1.5.1.12 | k141_207_121 | -
PY5CCR | L 1 Pyrroline 3 hydroxy 5 carboxylate + NADH + 2 H+ => Trans 4 Hydroxy L proline + NAD+ | cytosol | - | k141_224_38 | -
PY5CCR2 | L 1 Pyrroline 3 hydroxy 5 carboxylate + NADPH + 2 H+ => Trans 4 Hydroxy L proline + NADP+ | cytosol | - | k141_224_38 | -
PY5CDHE | L 1 Pyrroline 3 hydroxy 5 carboxylate + 2 H2O + NADP+ => L erythro 4 Hydroxyglutamate + H+ + NADPH | cytosol | - | k141_207_121 | -

Subsystem: Arginine and proline metabolism